One subsystem of 940296.3 (emmamglass/PATHGENN), a genome-scale metabolic model of Neisseria gonorrhoeae TCDC-NG08107: 9 reactions and 12 genes.
The model file names no subsystems; reactions are grouped by the subsystem or pathway that their identifiers have in BiGG, VMH, KEGG or MetaCyc, so a group may be only a fragment of its pathway.
Identifiers like ngk:NGK_0269 are KEGG genes, often of other species, which seem to stand in for this genome's matching genes.

1. Phosphoribosyladenosine Triphosphate:Pyrophosphate Phosphoribosyltransferase, EC 2.4.2.17
   ATP + PRPP => Phosphoribosyl-ATP + PPi + H+  (cytosol)
   Genes: ngk:NGK_0269 or ngk:NGK_0557

2. Phosphoribosyl-Atp Pyrophosphatase, EC 3.6.1.31
   H2O + Phosphoribosyl-ATP => Phosphoribosyl-AMP + PPi + 2 H+  (cytosol)
   Genes: vff:VITFI_CDS0187 or ngk:NGK_0239

3. 1-(5-phospho-D-ribosyl)-AMP 1,6-hydrolase, EC 3.5.4.19
   H2O + Phosphoribosyl-AMP <=> phosphoribosylformiminoaicar-phosphate  (cytosol)
   Genes: vff:VITFI_CDS0187 or ngo:NGO0210

4. 1-(5-Phosphoribosyl)-5-[(5-Phosphoribosylamino)Methylideneamino]Imidazole-4-Carboxamide Ketol-Isomerase, EC 5.3.1.16
   phosphoribosylformiminoaicar-phosphate <=> phosphoribulosylformimino-AICAR-phosphate  (cytosol)
   Genes: ngo:NGO0212

5. GLUTAMIDOTRANS-RXN, EC 2.4.2.-, 4.1.3.-, 4.3.2.10
   phosphoribulosylformimino-AICAR-phosphate + L-Glutamine => D-erythro-imidazol-glycerol-phosphate + L-Glutamate + H+ + AICAR  (cytosol)
   Genes: ngo:NGO0211 or rsy:RSUY_05230 or ngo:NGO0213

6. 5-Amino-2-oxopentanoate:2-oxoglutarate aminotransferase, EC 2.6.1.9
   imidazole acetol-phosphate + L-Glutamate <=> L-histidinol-phosphate + 2-Oxoglutarate  (cytosol)
   Genes: ngo:NGO1241

7. D-erythro-1-(Imidazol-4-yl)glycerol 3-phosphate hydro-lyase, EC 4.2.1.19
   D-erythro-imidazol-glycerol-phosphate => H2O + imidazole acetol-phosphate  (cytosol)
   Genes: ngk:NGK_0265

8. Histidinol dehydrogenase, EC 1.1.1.23
   L-Histidinol + NAD <=> NADH + H+ + L-Histidinal  (cytosol)
   Genes: ngo:NGO1240

9. Histidinal dehydrogenase, EC 1.1.1.23
   L-Histidinal + H2O + NAD <=> NADH + 2 H+ + L-Histidine  (cytosol)
   Genes: ngo:NGO1240

Genes: ngk:NGK_0269, ngk:NGK_0557, vff:VITFI_CDS0187, ngk:NGK_0239, ngo:NGO0210, ngo:NGO0211, rsy:RSUY_05230, ngo:NGO0213, ngo:NGO0212, ngo:NGO1241, ngo:NGO1240, ngk:NGK_0265

Subsystem: Histidine metabolism